One subsystem of YL2 (AGStecher/OMM12-Resource), a genome-scale metabolic model of Bifidobacterium animalis: 3 reactions and 4 genes.

1. L-Glutamine amidohydrolase, EC 3.5.1.38, 3.5.1.2
   H2O + L-Glutamine -> L-Glutamate + NH3  (cytosol)
   Genes: QQQ89853_1 and (QQQ90735_1 or QQQ90744_1)

2. L-Glutamate:tRNA(Glu) ligase (AMP-forming), EC 6.1.1.17
   ATP + L-Glutamate + tRNA-Glu -> H+ + AMP + PPi + L-Glutamyl-tRNA-Glu  (cytosol)
   Genes: QQQ89759_1

3. D-Glutamine amidohydrolase, EC 3.5.1.38, 3.5.1.2
   H2O + D-Glutamine -> NH3 + D-Glutamate  (cytosol)
   Genes: QQQ89853_1 and (QQQ90735_1 or QQQ90744_1)

Genes: QQQ89853_1, QQQ90735_1, QQQ90744_1, QQQ89759_1

Subsystem: glutaminyl-tRNAgln biosynthesis via transamidation